One subsystem of Skeletal Muscle ['T1(81398)'] (ACabbia/tissueModels-distance), a genome-scale metabolic model of an organism or community that the file does not name: 7 reactions and 13 genes.
The model file names no subsystems; reactions are grouped by the subsystem or pathway that their identifiers have in BiGG, VMH, KEGG or MetaCyc, so a group may be only a fragment of its pathway.

- S-adenosyl-L-homocysteine + H2O ⇌ adenosine + L-homocysteine in the cytoplasm. adenosylhomocysteinase, encoded by HGNC:343 or HGNC:344.
- 3-mercaptolactic acid + NAD(1-) ⇌ H+ + 3-mercaptopyruvate + NADH(2-) in the cytoplasm. 3-Mercaptolactate:NAD+ oxidoreductase, encoded by HGNC:21481 or HGNC:28335 or HGNC:30866 or (HGNC:6535 and HGNC:6541) or HGNC:6535 or HGNC:6541 or HGNC:6544.
- H2O + dioxygen + hydrogensulfite → hydrogen peroxide + sulfate in the mitochondrion. Sulfite:oxygen oxidoreductase Sulfur metabolism EC:1.8.3.1, encoded by HGNC:11460.
- hydrosulfide + H+ + L-serine → L-cysteine + H2O in the cytoplasm. L-Serine hydro-lyase (adding homocysteine) Glycine, serine and threonine metabolism EC:4.2.1.22, encoded by HGNC:1550.
- 2 L-cysteine + NADP(3-) ⇌ L-cystine + H+ + NADPH(4-) in the cytoplasm. NADPH:CoA-glutathione oxidoreductase EC:1.8.1.9 (EC 1.8.1.10), encoded by HGNC:12437 or HGNC:18155.
- L-cysteine + 3 H+ + sulfate ⇌ H2O + S-sulfo-L-cysteine in the cytoplasm. Formation of sulfocysteine, no gene assigned.
- N-acetyl-L-methionine + H2O ⇌ acetate + L-methionine in the cytoplasm. RE2640 (EC 3.5.1.14), encoded by HGNC:177.

Subsystem: Methionine and cysteine metabolism